Pathway: Nitrogen cycle - Denitrobacterium detoxificans
KEGG pathway ddt01310
Organism: Denitrobacterium detoxificans (Prokaryotes > Bacteria > Actinomycetota > Denitrobacterium)
The steps and any description are KEGG's general ones. This genome's genes are matched to them by orthology.
Class: Pathway map

This map is essentially the same as map00910 Nitrogen metabolism, but an emphasis here is how chemical compounds are transformed as a biogeochemical cycle and how different microorganisms are involved in specific transformation processes represented by KEGG module M numbers. They include: nitrogen fixation of converting atmospheric nitrogen to ammonia by diazotrophs, such as Rhizobium and Klebsiella, nitrification or oxidation of ammonia to nitrite and nitrate by denitrifying bacteria, such as Nitrosospira, denitrification or reduction of nitrate ultimately to molecular nitrogen by denitrifying bacteria, such as Pseudomonas, dissimilatory nitrate reduction from nitrate to ammonia by many bacteria including Enterobacteria, and annamox or anaerobic ammonium oxidation for conversion of nitrite and ammonium ion directly to molecular nitrogen by certain Planctomycetota. In the nitrogen cycle, eukaryotes are involved only in the energy-consuming assimilatory nitrate reduction. More details of organism groups responsible for each transformation step can be viewed from Taxonomy mapping.

Reactions:
- Nitrate => Nitrite. Nitrite + Acceptor + H2O <=> Nitrate + Reduced acceptor (R00798, EC 1.7.99.-). Catalysed by nitrate reductase (cytochrome): AAY81_09165.
- Nitrate => Nitrite. 2 Ferrocytochrome + Nitrate <=> 2 Ferricytochrome + Nitrite + H2O (R03071, EC 1.9.6.1). Catalysed by nitrate reductase (cytochrome): AAY81_09165.
